Organism: Homo sapiens
Category: Metabolic

Summary
A triglyceride (TG, triacylglycerol, TAG, or triacylglyceride) is an ester derived from glycerol and three fatty acids. Triglycerides are the main constituents of body fat in humans and other animals, as well as vegetable fat. They are also present in the blood to enable the bidirectional transference of adipose fat and blood glucose from the liver, and are a major component of human skin oils. (Wikipedia) De novo biosynthesis of triglycerides is also known as the phosphatidic acid pathway, and it is mainly associated with the liver and adipose tissue. All membrane-localized enzymes are coloured dark green in the image. First, dihydroxyacetone phosphate (or glycerone phosphate) from glycolysis is used by the cytosolic enzyme glycerol-3-phosphate dehydrogenase [NAD(+)] to synthesize sn-glycerol 3-phosphate. Second, the mitochondrial outer membrane enzyme glycerol-3-phosphate acyltransferase esterifies an acyl-group to the sn-1 position of sn-glycerol 3-phosphate to form 1-acyl-sn-glycerol 3-phosphate (lysophosphatidic acid or LPA). The next three steps are localized to the endoplasmic reticulum membrane. The enzyme 1-acyl-sn-glycerol-3-phosphate acyltransferase converts LPA into phosphatidic acid (1,2-diacyl-sn-glycerol 3-phosphate) by esterifying an acyl-group to the sn-2 position of the glycerol backbone. Next, magnesium-dependent phosphatidate phosphatase catalyzes the conversion of phosphatidic acid into diacylglycerol. Last, the enzyme diacylglycerol O-acyltransferase synthesizes triacylglycerol from diacylglycerol and a fatty acyl-CoA.

Proteins
Glycerol-3-phosphate acyltransferase 1, mitochondrial (GPAM, Q9HCL2); Glycerol-3-phosphate dehydrogenase [NAD(+)], cytoplasmic (GPD1, P21695); 1-acyl-sn-glycerol-3-phosphate acyltransferase alpha (AGPAT1, Q99943); Diacylglycerol O-acyltransferase 1 (DGAT1, O75907); Phosphatidate phosphatase LPIN1 (LPIN1, Q14693)

Metabolites
Coenzyme A; DG(22:1(13Z)/20:3(5Z,8Z,11Z)/0:0); Dihydroxyacetone phosphate; Erucoyl-CoA; Glycerol 3-phosphate; Hydrogen Ion; LPA(22:1(13Z)/0:0); Linoleoyl-CoA; Meadoyl-CoA; NAD; NADH; PA(22:1(13Z)/20:3(5Z,8Z,11Z)); Phosphate; TG(22:1(13Z)/20:3(5Z,8Z,11Z)/18:2(9Z,12Z)); Water

Reactions
1. NADH + Dihydroxyacetone phosphate + Hydrogen Ion => NAD + Glycerol 3-phosphate; catalyst: Glycerol-3-phosphate dehydrogenase [NAD(+)], cytoplasmic (GPD1)
2. Glycerol 3-phosphate + Erucoyl-CoA => Coenzyme A + LPA(22:1(13Z)/0:0); catalyst: Glycerol-3-phosphate acyltransferase 1, mitochondrial (GPAM)
3. LPA(22:1(13Z)/0:0) + Meadoyl-CoA => Coenzyme A + PA(22:1(13Z)/20:3(5Z,8Z,11Z)); catalyst: 1-acyl-sn-glycerol-3-phosphate acyltransferase alpha (AGPAT1)
4. Water + PA(22:1(13Z)/20:3(5Z,8Z,11Z)) => DG(22:1(13Z)/20:3(5Z,8Z,11Z)/0:0) + Phosphate; catalyst: Phosphatidate phosphatase LPIN1 (LPIN1)
5. Linoleoyl-CoA + DG(22:1(13Z)/20:3(5Z,8Z,11Z)/0:0) => Coenzyme A + TG(22:1(13Z)/20:3(5Z,8Z,11Z)/18:2(9Z,12Z)); catalyst: Diacylglycerol O-acyltransferase 1 (DGAT1)

Linked pathways
Glycolysis via Dihydroxyacetone phosphate

References
PMID 18238778, PMID 21873652, PMID 16214399, PMID 8944226, PMID 24549054, PMID 7772607, PMID 14702039, PMID 17974005

Pathway: De Novo Triacylglycerol Biosynthesis TG(22:1(13Z)/20:3(5Z,8Z,11Z)/18:2(9Z,12Z)) (SMP0023569, PW024444)